SRR9275057.asm1 (Gibbons-Lab/2021_microbiome_course_data): genome-scale metabolic model of an organism or community that the file does not name
File SRR9275057.asm1.xml.gz in the GitHub repository Gibbons-Lab/2021_microbiome_course_data.
Description: This model was built with CarveMe version 1.5.1

The model has 2630 reactions, 1606 metabolites and 728 genes. Metabolites by compartment: cytosol 1071, periplasm 275, extracellular space 260.
The model file names no subsystems; reactions are grouped by the subsystem or pathway that their identifiers have in BiGG, VMH, KEGG or MetaCyc, so a group may be only a fragment of its pathway.

Subsystems (reactions, genes):
- Exchange and demand reactions: 254, 0
- Transport, Inner Membrane: 227, 74
- Transport: 144, 90
- Alternate Carbon Metabolism: 139, 109
- Cofactor and Prosthetic Group Biosynthesis: 127, 106
- Nucleotide Salvage Pathway: 116, 64
- Transport, Outer Membrane Porin: 107, 4
- Glycerophospholipid metabolism: 102, 14
- PHAs Metabolism: 94, 3
- Inorganic Ion Transport and Metabolism: 59, 50
- Transport, Outer Membrane: 54, 9
- Reactions with no subsystem: 48, 34
- Nucleotide Metabolism: 46, 16
- Transport, extracellular: 45, 32
- Cell Envelope Biosynthesis: 43, 38
- Arginine and proline metabolism: 40, 24
- Amino Acid Metabolism: 33, 23
- Fatty Acid Metabolism: 30, 10
- Murein Recycling: 29, 14
- Glycolysis / Gluconeogenesis: 29, 45
- Purine and Pyrimidine Biosynthesis: 28, 33
- Methionine Metabolism: 28, 21
- Oxidative Phosphorylation: 25, 32
- Membrane Lipid Metabolism: 24, 10
- Cofactor and Prosthetic Group Metabolism: 23, 24
- Valine, leucine, and isoleucine metabolism: 22, 18
- Tyrosine, Tryptophan, and Phenylalanine Metabolism: 21, 25
- Folate Metabolism: 19, 22
- Histidine metabolism: 19, 17
- Pyrimidine metabolism: 19, 7
- Pyruvate metabolism: 18, 23
- Cysteine Metabolism: 17, 25
- Butanoate metabolism: 17, 17
- Amino acids and related molecules: 17, 11
- Transport, solvent extrusion: 17, 7
- Threonine and Lysine Metabolism: 16, 20
- Citric Acid Cycle: 15, 15
- Pentose phosphate pathway: 15, 17
- Glycine and Serine Metabolism: 13, 17
- Nitrogen metabolism: 12, 9
- Murein Biosynthesis: 11, 5
- Carbohydrates and related molecules: 11, 6
- Xenobiotic tolerance: 11, 4
- Purine metabolism: 10, 7
- ATP-driven transport: 10, 7
- Aromatic Compounds Degradation, Toluene Pathway: 9, 1
- Alanine and Aspartate Metabolism: 9, 15
- Glycine, serine and threonine metabolism: 9, 10
- Valine, leucine and isoleucine degradation: 9, 5
- Carbohydrate Metabolism: 8, 6
- Nucleotides: 8, 8
- Iron uptake and metabolism: 8, 2
- Polyprenyl Metabolism: 8, 4
- Lipid Metabolism: 8, 4
- Glutamate metabolism: 8, 16
- Metabolite Repair: 8, 2
- Central Metabolism: 7, 8
- Nucleotides and nucleic acids: 7, 3
- Alternate Carbon, Levulinate Metabolism: 7, 2
- Fructose and mannose metabolism: 7, 11
- Lipids: 7, 7
- Transport of unknown mechanism: 7, 1
- Aromatic Compound degradation: 7, 7
- Starch and sucrose metabolism: 7, 7
- Fatty acid activation: 7, 7
- Mannan Metabolism: 7, 1
- Fatty Acid Degradation: 6, 8
- Propanoate metabolism: 6, 5
- Vitamins and Cofactor Biosynthesis: 6, 4
- Alternate Carbon and Nitrogen source, Amines and Polyamines Metabolism: 6, 2
- Galactose metabolism: 6, 5
- NAD Metabolism: 6, 4
- Aromatic Compounds Degradation, B Ketoadipate pathway: 5, 1
- Transport, ABC system: 5, 4
- Glyoxylate Metabolism: 5, 4
- Lysine biosynthesis: 5, 5
- Methylglyoxal Metabolism: 5, 8
- Energy Production and Conversion: 5, 4
- Redox Metabolism: 5, 7
- Pyrimidine catabolism: 5, 5
- Secondary transporters: 5, 5
- 4 hydroxyphenylacetate catabolism: 5, 1
- Folate biosynthesis: 5, 4
- Terpenoid backbone biosynthesis: 5, 4
- Xylan Metabolism: 5, 3
- Anaplerotic Reactions: 5, 6
- Selenoamino acid metabolism: 4, 5
- Alginate biosynthesis: 4, 2
- Heavy Metal Tolerance: 4, 1
- Glyoxylate and dicarboxylate metabolism: 4, 6
- Sterol Biosynthesis: 4, 1
- Fatty acid synthesis: 4, 7
- TCA cycle: 4, 8
- Riboflavin metabolism: 3, 6
- Sulfur metabolism: 3, 4
- Other Amino Acid Metabolism: 3, 3
- Phenylalanine, tyrosine and tryptophan biosynthesis: 3, 3
- Membrane bioenergetics: 3, 3
- One carbon pool by folate: 3, 4
- Stickland Reaction: 3, 2
- Inositol phosphate metabolism: 3, 3
- Pantothenate and CoA biosynthesis: 2, 2
- Ubiquinone and other terpenoid-quinone biosynthesis: 2, 1
- Benzoate degradation: 2, 1
- Aromatic Acid Breakdown: 2, 2
- aminophosphonate metabolism: 2, 2
- Phosphonate and phosphinate metabolism: 2, 2
- Thiamine metabolism: 2, 2
- Coenzymes and prosthetic groups: 2, 2
- Purine metabolism (De novo): 2, 2
- Glycerolipid metabolism: 2, 3
- Tryptophan metabolism: 2, 4
- beta-Alanine metabolism: 2, 2
- Nicotinate and nicotinamide metabolism: 2, 2
- Aromatic Compounds Degradation, Phenylacetyl CoA Catabolom: 2, 1
- Phosphate and sulfur: 2, 0
- Cholesterol metabolism: 2, 3
- Putative Transporters: 2, 2
- Glucan Metabolism: 2, 1
- Glutathione metabolism: 2, 2
- Nitrite metabolism: 2, 2
- Tyrosine metabolism: 2, 1
- Amino acid metabolism: Valine, Leucine and Isoleucine biosynthesis: 2, 1
- Channel-type facilitator: 2, 5
- Cell Wall/Membrane/Envelope Metabolism: 2, 2
- Mannitol Metabolism: 2, 0
- Biomass and maintenance functions: 2, 2
- Vitamin B6 metabolism: 2, 1
- Inorganic polyphosphates metabolism: 2, 1
- Glycogen and sucrose metabolism: 2, 1
- Aminosugar metabolism: 2, 4
- Alternate Carbon: 1, 1
- Urea cycle and metabolism of amino groups: 1, 1
- Cofactor and Prosthetic Group Biosynthesis, Thiamine Metabolism: 1, 0
- PHB byosynthesis: 1, 1
- Pentose and glucuronate interconversions: 1, 1
- Alternate Carbon, Butanediol Metabolism: 1, 1
- Vitamins & Cofactor Biosynthesis: 1, 0
- Amino acid metabolism: Cysteine and Methionine metabolism: 1, 1
- IMP Biosynthesis: 1, 2
- 1 2 Propanediol Catabolism: 1, 2
- Lysine degradation: 1, 0
- Alanine, aspartate and glutamate metabolism: 1, 1
- Cell Envelope Biosynthesis, Cellulose Metabolism: 1, 1
- Cellulose Metabolism: 1, 0
- Other function: 1, 1
- Alternate Carbon and Nitrogen source, D Amino acids Metabolism: 1, 0
- Alternate Carbon and Nitrogen source, Ectoine Metabolism: 1, 1
- Pyrimidine Biosynthesis: 1, 1
- Methionine Salvage: 1, 0
- Energy Metabolism: 1, 2
- Methane metabolism: 1, 2
- Oxidoreduction of electron transfer metabolites: 1, 1
- Vitamin B12 and protoheme metabolism: 1, 1
- Photorespiration/Glyoxylate Degredation: 1, 1
- Calvin cycle/Pentose phosphate pathway: 1, 0
- Phenylacetyl-CoA pathway: 1, 1
- Teichoic acid biosynthesis: 1, 1
- Sulfite metabolism: 1, 0
- Citrate cycle (TCA cycle): 1, 1
- Fatty acid elongation: 1, 5
- Laminarine Metabolism: 1, 1
- Membrane Metabolism: 1, 1
- Photosynthesis: 1, 1
- Cofactor and Prosthetic Group Biosynthesis, Terpenoid backbone biosynthesis: 1, 1
- Inositol Metabolism: 1, 1
- Cofactor biosynthesis: Folate biosynthesis: 1, 2
- Respiratory chain: 1, 6
- Other: 1, 0
- Porphyrin and chlorophyll metabolism: 1, 1
- Gluconeogenesis: 1, 0
- Phenylalanine metabolism: 1, 0
- CoA Biosynthesis: 1, 1
- Translation: 1, 1
- ROS Detoxification: 1, 1
- FUM transport: 1, 1
- Thiamin Biosynthesis: 1, 1

Biomass reaction Biomass reaction: 0.000223 10-Formyltetrahydrofolate + 0.513689 L-Alanine + 0.000223 S-Adenosyl-L-methionine + 0.295792 L-Arginine + 0.241055 L-Asparagine + 0.241055 L-Aspartate + 54.1248 ATP + 0.005205 Calcium + 0.005205 Chloride + 0.000576 Coenzyme A + 0.0001 Co2+ + 0.133508 CTP + 0.000709 Copper + 0.09158 L-Cysteine + 0.026166 DATP + 0.027017 DCTP + 0.027017 DGTP + 0.026166 DTTP + 0.000223 Flavin adenine dinucleotide oxidized + 0.006715 Fe2+ + 0.007808 Iron (Fe3+) + 0.26316 L-Glutamine + 0.26316 L-Glutamate + 0.612638 Glycine + 0.215096 GTP + 48.6015 H2O + 0.094738 L-Histidine + 0.290529 L-Isoleucine + 0.195193 Potassium + 0.450531 L-Leucine + 0.343161 L-Lysine + 0.153686 L-Methionine + 0.008675 Magnesium + 0.000223 5,10-Methylenetetrahydrofolate + 0.000691 Manganese + 0.0001 Menaquinol 8 + 0.001831 Nicotinamide adenine dinucleotide + 0.000447 Nicotinamide adenine dinucleotide phosphate + 0.185265 L-Phenylalanine + 0.221055 L-Proline + 0.000223 Pyridoxal 5'-phosphate + 0.000223 Riboflavin C17H20N4O6 + 0.215792 L-Serine + 0.004338 Sulfate + 0.000223 5,6,7,8-Tetrahydrofolate + 0.000223 Thiamine diphosphate + 0.253687 L-Threonine + 0.056843 L-Tryptophan + 0.137896 L-Tyrosine + 0.1 Undecaprenyl-diphospho-N-acetylmuramoyl-(N-acetylglucosamine)-L-ala-D-glu-meso-2,6-diaminopimeloyl-D-ala-D-ala + 0.144104 UTP + 0.423162 L-Valine + 0.000341 Zinc => 53.95 ADP + 53.95 H+ + 53.9457 Phosphate + 0.773903 Diphosphate